One subsystem of Pseudomonas_aeruginosa_F5677_SEED_model (liaochen1988/Source_code_for_Pseudomonas_Metabolomics_Paper), a genome-scale metabolic model of Pseudomonas aeruginosa: 10 reactions and 1 gene.
The model file names no subsystems; reactions are grouped by the subsystem or pathway that their identifiers have in BiGG, VMH, KEGG or MetaCyc, so a group may be only a fragment of its pathway.

- H2O + (7Z,10Z,13Z,16Z)-Docosatetraenoyl-CoA <-> CoA + 2 H+ + Adrenic acid in the cytosol_0. rxn11726 (EC 3.1.2.-), encoded by fig|287.6612.peg.1476.
- H2O + Nervonoyl-CoA <-> CoA + 2 H+ + Nervonic acid in the cytosol_0. rxn11723 (EC 3.1.2.-), encoded by fig|287.6612.peg.1476.
- H2O + (7Z,10Z,13Z,16Z,19Z)-Docosapentaenoyl-CoA <-> CoA + 2 H+ + Docosapentaenoic acid in the cytosol_0. rxn11724 (EC 3.1.2.-), encoded by fig|287.6612.peg.1476.
- H2O + Icosenoyl-CoA <-> CoA + 2 H+ + Icosenoic acid in the cytosol_0. rxn11721 (EC 3.1.2.-), encoded by fig|287.6612.peg.1476.
- H2O + Behenoyl-CoA <-> CoA + H+ + Docosanoate in the cytosol_0. rxn11719 (EC 3.1.2.-), encoded by fig|287.6612.peg.1476.
- H2O + Docosenoyl-CoA <-> CoA + 2 H+ + Erucic acid in the cytosol_0. rxn11722 (EC 3.1.2.-), encoded by fig|287.6612.peg.1476.
- H2O + (13Z,16Z)-Docosadi-13,16-enoyl-CoA <-> CoA + 2 H+ + 13,16-Docosadienoic acid in the cytosol_0. rxn11801 (EC 3.1.2.-), encoded by fig|287.6612.peg.1476.
- H2O + (11Z,14Z,17Z)-Icosatrienoyl-CoA <-> CoA + 2 H+ + ETA in the cytosol_0. rxn11727 (EC 3.1.2.-), encoded by fig|287.6612.peg.1476.
- H2O + Lignoceroyl-CoA <-> CoA + 2 H+ + tetracosanoate in the cytosol_0. rxn11720 (EC 3.1.2.-), encoded by fig|287.6612.peg.1476.
- H2O + (11Z,14Z)-Icosadienoyl-CoA <-> CoA + 2 H+ + Icosadienoic acid in the cytosol_0. rxn11725 (EC 3.1.2.-), encoded by fig|287.6612.peg.1476.

Subsystem: Biosynthesis of unsaturated fatty acids